A KEGG organism pathway
Organism: Allosphingosinicella flava (Prokaryotes > Bacteria > Alphaproteobacteria > Allosphingosinicella) (part 3 of 6)
Genes are placed on KEGG's reference pathway by orthology. The organism may not use every step.

## Reaction sequence 40
(2) UDP-glucuronate <=> UDP-D-galacturonate (R01385, EC 5.1.3.6). Catalysed by UDP-glucuronate 4-epimerase: IC614_08610.

## Reaction sequence 41
(1) UDP-glucose <=> UDP-alpha-D-galactose (R00291, EC 5.1.3.2). Catalysed by UDP-glucose 4-epimerase: galE (IC614_10360).
(2) UDP-alpha-D-galactose <=> UDP-alpha-D-galactofuranose (R00505, EC 5.4.99.9). Catalysed by UDP-galactopyranose mutase: glf (IC614_12265).

## Reaction sequence 42 (genes listed for only part of it)
(1) CO2 + D-Ribulose 1,5-bisphosphate <=> 3-Phospho-D-glycerate. Reaction R00024. No gene is listed for this step.
(2) 3-Phospho-D-glycerate <=> 3-Phospho-D-glyceroyl phosphate. Reaction R01512 (IC614_02505), as in step 7 of reaction sequence 5.
(3) 3-Phospho-D-glyceroyl phosphate <=> D-Glyceraldehyde 3-phosphate. Reaction R01061 (gap), as in step 6 of reaction sequence 5.
(4) D-Glyceraldehyde 3-phosphate <=> Glycerone phosphate. Reaction R01015 (IC614_04635), as in step 5 of reaction sequence 5.
(5) D-Glyceraldehyde 3-phosphate + Glycerone phosphate <=> D-Fructose 1,6-bisphosphate. Reaction R01068 (IC614_02510), as in step 4 of reaction sequence 5.
(6) D-Fructose 1,6-bisphosphate <=> D-Fructose 6-phosphate. Reaction R00762 (glpX), as in step 8 of reaction sequence 8.
(7) D-Fructose 6-phosphate + D-Glyceraldehyde 3-phosphate <=> D-Erythrose 4-phosphate + D-Xylulose 5-phosphate. Reaction R01067 (tkt), as in step 1 of reaction sequence 19.
(8) D-Erythrose 4-phosphate + Glycerone phosphate <=> Sedoheptulose 1,7-bisphosphate. Sedoheptulose 1,7-bisphosphate <=> Glycerone phosphate + D-Erythrose 4-phosphate (R01829, EC 4.1.2.13). Catalysed by fructose-bisphosphate aldolase, class I: IC614_02510.
(9) From the product of step 7: D-Erythrose 4-phosphate + D-Fructose 6-phosphate <=> Sedoheptulose 7-phosphate + D-Glyceraldehyde 3-phosphate. Reaction R08575 (fsa), as in step 2 of reaction sequence 19.
(10) From the product of step 8: Sedoheptulose 1,7-bisphosphate <=> Sedoheptulose 7-phosphate. Sedoheptulose 1,7-bisphosphate + H2O <=> Sedoheptulose 7-phosphate + Orthophosphate (R01845, EC 3.1.3.11, 3.1.3.37). Catalysed by fructose-1,6-bisphosphatase II / sedoheptulose-1,7-bisphosphatase: glpX.
(11) Sedoheptulose 7-phosphate + D-Glyceraldehyde 3-phosphate <=> D-Ribose 5-phosphate + D-Xylulose 5-phosphate. Reaction R01641 (tkt), as in step 3 of reaction sequence 19.
(12) D-Ribose 5-phosphate <=> D-Ribulose 5-phosphate. Reaction R01056 (rpiB), as in step 5 of reaction sequence 19.
(13) From the product of step 11: D-Xylulose 5-phosphate <=> D-Ribulose 5-phosphate. Reaction R01529 (IC614_09165), as in step 4 of reaction sequence 19.
(14) D-Ribulose 5-phosphate <=> D-Ribulose 1,5-bisphosphate. Reaction R01523. No gene is listed for this step.

## Reaction sequence 43 (genes listed for only part of it)
(1) GTP <=> Formamidopyrimidine nucleoside triphosphate. GTP + H2O <=> Formamidopyrimidine nucleoside triphosphate (R00428, EC 3.5.4.16). Catalysed by GTP cyclohydrolase IA: folE (IC614_05035).
(2) Formamidopyrimidine nucleoside triphosphate <=> 2,5-Diaminopyrimidine nucleoside triphosphate. Formamidopyrimidine nucleoside triphosphate + H2O <=> 2,5-Diaminopyrimidine nucleoside triphosphate + Formate (R05046, EC 3.5.4.16). Catalysed by GTP cyclohydrolase IA: folE.
(3) 2,5-Diaminopyrimidine nucleoside triphosphate <=> 2,5-Diamino-6-(5'-triphosphoryl-3',4'-trihydroxy-2'-oxopentyl)-amino-4-oxopyrimidine (R05048, EC 3.5.4.16). Catalysed by GTP cyclohydrolase IA: folE.
(4) 2,5-Diamino-6-(5'-triphosphoryl-3',4'-trihydroxy-2'-oxopentyl)-amino-4-oxopyrimidine <=> 7,8-Dihydroneopterin 3'-triphosphate. 7,8-Dihydroneopterin 3'-triphosphate + H2O <=> 2,5-Diamino-6-(5'-triphosphoryl-3',4'-trihydroxy-2'-oxopentyl)-amino-4-oxopyrimidine (R04639, EC 3.5.4.16). Catalysed by GTP cyclohydrolase IA: folE.
(5) 7,8-Dihydroneopterin 3'-triphosphate <=> Dihydroneopterin phosphate. Reaction R04638. No gene is listed for this step.
(6) Dihydroneopterin phosphate <=> 7,8-Dihydroneopterin. Reaction R04621. No gene is listed for this step.
(7) 7,8-Dihydroneopterin <=> 6-(Hydroxymethyl)-7,8-dihydropterin. 7,8-Dihydroneopterin <=> Glycolaldehyde + 6-(Hydroxymethyl)-7,8-dihydropterin (R03504, EC 4.1.2.25). Catalysed by 7,8-dihydroneopterin aldolase/epimerase/oxygenase: IC614_06460.
(8) 6-(Hydroxymethyl)-7,8-dihydropterin <=> 6-Hydroxymethyl-7,8-dihydropterin diphosphate. ATP + 6-(Hydroxymethyl)-7,8-dihydropterin <=> AMP + 6-Hydroxymethyl-7,8-dihydropterin diphosphate (R03503, EC 2.7.6.3). Catalysed by 2-amino-4-hydroxy-6-hydroxymethyldihydropteridine diphosphokinase: folK (IC614_04695).
(9) From the product of step 7: 6-(Hydroxymethyl)-7,8-dihydropterin <=> Dihydropteroate. 6-(Hydroxymethyl)-7,8-dihydropterin + 4-Aminobenzoate <=> Dihydropteroate + H2O (R03066, EC 2.5.1.15). Catalysed by dihydropteroate synthase: folP (IC614_00510).
(10) From the product of step 8: 6-Hydroxymethyl-7,8-dihydropterin diphosphate <=> Dihydropteroate. 6-Hydroxymethyl-7,8-dihydropterin diphosphate + 4-Aminobenzoate <=> Diphosphate + Dihydropteroate (R03067, EC 2.5.1.15). Catalysed by dihydropteroate synthase: folP.
(11) Dihydropteroate <=> Dihydrofolate. ATP + Dihydropteroate + L-Glutamate <=> ADP + Orthophosphate + Dihydrofolate (R02237, EC 6.3.2.12, 6.3.2.17). Catalysed by dihydrofolate synthase / folylpolyglutamate synthase: IC614_02365.
(12) Dihydrofolate <=> Tetrahydrofolate. Tetrahydrofolate + NAD+ <=> Dihydrofolate + NADH + H+ (R00936, EC 1.5.1.3). Catalysed by dihydrofolate reductase: IC614_12020. Alternatively: Tetrahydrofolate + NADP+ <=> Dihydrofolate + NADPH + H+ (R00939, EC 1.5.1.3). Catalysed by dihydrofolate reductase: IC614_12020.

## Reaction sequence 44 (genes listed for only part of it)
(1) beta-D-Glucose 6-phosphate <=> D-Glucono-1,5-lactone 6-phosphate. Reaction R02736 (zwf), as in step 1 of reaction sequence 25. Alternatively: beta-D-Glucose 6-phosphate + NAD+ <=> D-Glucono-1,5-lactone 6-phosphate + NADH + H+ (R10907, EC 1.1.1.363). Catalysed by glucose-6-phosphate 1-dehydrogenase: zwf.
(2) D-Glucono-1,5-lactone 6-phosphate <=> 6-Phospho-D-gluconate. Reaction R02035 (pgl), as in step 2 of reaction sequence 25.
(3) 6-Phospho-D-gluconate <=> D-Ribulose 5-phosphate. Reaction R01528 or R10221. No gene is listed for this step.
(4) D-Ribulose 5-phosphate <=> D-Xylulose 5-phosphate. Reaction R01529 (IC614_09165), as in step 4 of reaction sequence 19.
(5) From the product of step 3: D-Ribulose 5-phosphate <=> D-Ribose 5-phosphate. Reaction R01056 (rpiB), as in step 5 of reaction sequence 19.
(6) D-Ribose 5-phosphate + D-Xylulose 5-phosphate <=> Sedoheptulose 7-phosphate + D-Glyceraldehyde 3-phosphate. Reaction R01641 (tkt), as in step 3 of reaction sequence 19.
(7) Sedoheptulose 7-phosphate + D-Glyceraldehyde 3-phosphate <=> D-Erythrose 4-phosphate + D-Fructose 6-phosphate. Reaction R08575 (fsa), as in step 2 of reaction sequence 19.
(8) D-Erythrose 4-phosphate + D-Xylulose 5-phosphate <=> D-Fructose 6-phosphate + D-Glyceraldehyde 3-phosphate. Reaction R01067 (tkt), as in step 1 of reaction sequence 19.
(9) D-Fructose 6-phosphate <=> alpha-D-Glucose 6-phosphate. Reaction R13199 (pgi), as in step 2 of reaction sequence 5.
(10) alpha-D-Glucose 6-phosphate <=> beta-D-Glucose 6-phosphate (R02739, EC 5.3.1.9). Catalysed by glucose-6-phosphate isomerase: pgi.

## Reaction sequence 45 (genes listed for only part of it)
(1) Pyruvate <=> (S)-2-Acetolactate. (S)-2-Acetolactate + CO2 <=> 2 Pyruvate (R00226, EC 2.2.1.6). Catalysed by acetolactate synthase I/II/III large subunit: IC614_00760.
(2) (S)-2-Acetolactate <=> 3-Hydroxy-3-methyl-2-oxobutanoic acid (R05071, EC 1.1.1.86). Catalysed by ketol-acid reductoisomerase: ilvC (IC614_04675).
(3) 3-Hydroxy-3-methyl-2-oxobutanoic acid => (R)-2,3-Dihydroxy-3-methylbutanoate. (R)-2,3-Dihydroxy-3-methylbutanoate + NADP+ <=> 3-Hydroxy-3-methyl-2-oxobutanoic acid + NADPH + H+ (R04440, EC 1.1.1.86). Catalysed by ketol-acid reductoisomerase: ilvC.
Alternative to steps 2-3: (S)-2-Acetolactate => (R)-2,3-Dihydroxy-3-methylbutanoate. (R)-2,3-Dihydroxy-3-methylbutanoate + NADP+ <=> (S)-2-Acetolactate + NADPH + H+ (R04439, EC 1.1.1.86). Catalysed by ketol-acid reductoisomerase: ilvC.
(4) (R)-2,3-Dihydroxy-3-methylbutanoate <=> 3-Methyl-2-oxobutanoic acid. Reaction R04441. No gene is listed for this step.
(5) 3-Methyl-2-oxobutanoic acid <=> L-Valine. L-Valine + 2-Oxoglutarate <=> 3-Methyl-2-oxobutanoic acid + L-Glutamate (R01214, EC 2.6.1.42). Catalysed by branched-chain amino acid aminotransferase: IC614_00390.
(6) New starting compound: 2-Oxobutanoate <=> (S)-2-Aceto-2-hydroxybutanoate. Pyruvate + 2-Oxobutanoate <=> (S)-2-Aceto-2-hydroxybutanoate + CO2 (R08648, EC 2.2.1.6). Catalysed by acetolactate synthase I/II/III large subunit: IC614_00760.
(7) (S)-2-Aceto-2-hydroxybutanoate <=> (R)-3-Hydroxy-3-methyl-2-oxopentanoate (R05069, EC 1.1.1.86). Catalysed by ketol-acid reductoisomerase: ilvC.
(8) (R)-3-Hydroxy-3-methyl-2-oxopentanoate => (R)-2,3-Dihydroxy-3-methylpentanoate. (R)-2,3-Dihydroxy-3-methylpentanoate + NADP+ <=> (R)-3-Hydroxy-3-methyl-2-oxopentanoate + NADPH + H+ (R05068, EC 1.1.1.86). Catalysed by ketol-acid reductoisomerase: ilvC.
(9) (R)-2,3-Dihydroxy-3-methylpentanoate <=> (S)-3-Methyl-2-oxopentanoic acid. Reaction R05070. No gene is listed for this step.
(10) (S)-3-Methyl-2-oxopentanoic acid <=> L-Isoleucine. L-Isoleucine + 2-Oxoglutarate <=> (S)-3-Methyl-2-oxopentanoic acid + L-Glutamate (R02199, EC 2.6.1.42). Catalysed by branched-chain amino acid aminotransferase: IC614_00390.

## Reaction sequence 46 (genes listed for only part of it)
(1) 5-Phospho-alpha-D-ribose 1-diphosphate <=> 1-(5-Phospho-D-ribosyl)-ATP. 1-(5-Phospho-D-ribosyl)-ATP + Diphosphate <=> ATP + 5-Phospho-alpha-D-ribose 1-diphosphate (R01071, EC 2.4.2.17). Catalysed by ATP phosphoribosyltransferase: IC614_08175.
(2) 1-(5-Phospho-D-ribosyl)-ATP <=> Phosphoribosyl-AMP. 1-(5-Phospho-D-ribosyl)-ATP + H2O <=> Phosphoribosyl-AMP + Diphosphate (R04035, EC 3.6.1.31). Catalysed by phosphoribosyl-AMP cyclohydrolase / phosphoribosyl-ATP pyrophosphohydrolase: IC614_08205.
(3) Phosphoribosyl-AMP <=> 5-(5-Phospho-D-ribosylaminoformimino)-1-(5-phosphoribosyl)-imidazole-4-carboxamide. Phosphoribosyl-AMP + H2O <=> 5-(5-Phospho-D-ribosylaminoformimino)-1-(5-phosphoribosyl)-imidazole-4-carboxamide (R04037, EC 3.5.4.19). Catalysed by phosphoribosyl-AMP cyclohydrolase / phosphoribosyl-ATP pyrophosphohydrolase: IC614_08205.
(4) 5-(5-Phospho-D-ribosylaminoformimino)-1-(5-phosphoribosyl)-imidazole-4-carboxamide <=> N-(5'-Phospho-D-1'-ribulosylformimino)-5-amino-1-(5''-phospho-D-ribosyl)-4-imidazolecarboxamide (R04640, EC 5.3.1.16). Catalysed by phosphoribosylformimino-5-aminoimidazole carboxamide ribotide isomerase: IC614_08195.
(5) N-(5'-Phospho-D-1'-ribulosylformimino)-5-amino-1-(5''-phospho-D-ribosyl)-4-imidazolecarboxamide <=> D-erythro-1-(Imidazol-4-yl)glycerol 3-phosphate. N-(5'-Phospho-D-1'-ribulosylformimino)-5-amino-1-(5''-phospho-D-ribosyl)-4-imidazolecarboxamide + L-Glutamine <=> D-erythro-1-(Imidazol-4-yl)glycerol 3-phosphate + 1-(5'-Phosphoribosyl)-5-amino-4-imidazolecarboxamide + L-Glutamate (R04558, EC 4.3.2.10). Catalysed by imidazole glycerol-phosphate synthase subunit HisF: hisF (IC614_08200), hisF (IC614_08750); imidazole glycerol-phosphate synthase subunit HisH: hisH (IC614_08190), hisH (IC614_08745).
(6) D-erythro-1-(Imidazol-4-yl)glycerol 3-phosphate <=> 3-(Imidazol-4-yl)-2-oxopropyl phosphate. D-erythro-1-(Imidazol-4-yl)glycerol 3-phosphate <=> 3-(Imidazol-4-yl)-2-oxopropyl phosphate + H2O (R03457, EC 4.2.1.19). Catalysed by imidazoleglycerol-phosphate dehydratase / histidinol-phosphatase: hisB (IC614_08185).
(7) 3-(Imidazol-4-yl)-2-oxopropyl phosphate <=> L-Histidinol phosphate. Reaction R03243. No gene is listed for this step.
(8) L-Histidinol phosphate <=> L-Histidinol. L-Histidinol phosphate + H2O <=> L-Histidinol + Orthophosphate (R03013, EC 3.1.3.15). Catalysed by imidazoleglycerol-phosphate dehydratase / histidinol-phosphatase: hisB.
(9) L-Histidinol <=> L-Histidinal. L-Histidinol + NAD+ <=> L-Histidinal + NADH + H+ (R03012, EC 1.1.1.23). Catalysed by histidinol dehydrogenase: hisD (IC614_08180).
(10) L-Histidinal <=> L-Histidine. L-Histidinal + H2O + NAD+ <=> L-Histidine + NADH + H+ (R01163, EC 1.1.1.23). Catalysed by histidinol dehydrogenase: hisD.

## Reaction sequence 47 (genes listed for only part of it)
(1) GTP <=> 2,5-Diamino-6-(5-phospho-D-ribosylamino)pyrimidin-4(3H)-one. GTP + 4 H2O <=> Formate + 2,5-Diamino-6-(5-phospho-D-ribosylamino)pyrimidin-4(3H)-one + 2 Orthophosphate (R00425, EC 3.5.4.25). Catalysed by GTP cyclohydrolase II: ribA (IC614_09295); 3,4-dihydroxy 2-butanone 4-phosphate synthase / GTP cyclohydrolase II: ribB (IC614_10145).
(2) 2,5-Diamino-6-(5-phospho-D-ribosylamino)pyrimidin-4(3H)-one <=> 5-Amino-6-(5'-phosphoribosylamino)uracil. 2,5-Diamino-6-(5-phospho-D-ribosylamino)pyrimidin-4(3H)-one + H2O <=> 5-Amino-6-(5'-phosphoribosylamino)uracil + Ammonia (R03459, EC 3.5.4.26). Catalysed by diaminohydroxyphosphoribosylaminopyrimidine deaminase / 5-amino-6-(5-phosphoribosylamino)uracil reductase: ribD (IC614_10155).
(3) 5-Amino-6-(5'-phosphoribosylamino)uracil <=> 5-Amino-6-(5'-phospho-D-ribitylamino)uracil. 5-Amino-6-(5'-phospho-D-ribitylamino)uracil + NADP+ <=> 5-Amino-6-(5'-phosphoribosylamino)uracil + NADPH + H+ (R03458, EC 1.1.1.193). Catalysed by diaminohydroxyphosphoribosylaminopyrimidine deaminase / 5-amino-6-(5-phosphoribosylamino)uracil reductase: ribD.
(4) 5-Amino-6-(5'-phospho-D-ribitylamino)uracil <=> 5-Amino-6-(1-D-ribitylamino)uracil. Reaction R07280. No gene is listed for this step.
(5) New starting compound: D-Ribulose 5-phosphate <=> L-3,4-Dihydroxybutan-2-one 4-phosphate. D-Ribulose 5-phosphate <=> L-3,4-Dihydroxybutan-2-one 4-phosphate + Formate (R07281, EC 4.1.99.12). Catalysed by 3,4-dihydroxy 2-butanone 4-phosphate synthase / GTP cyclohydrolase II: ribB.
(6) 5-Amino-6-(1-D-ribitylamino)uracil + L-3,4-Dihydroxybutan-2-one 4-phosphate <=> 6,7-Dimethyl-8-(D-ribityl)lumazine. 5-Amino-6-(1-D-ribitylamino)uracil + L-3,4-Dihydroxybutan-2-one 4-phosphate <=> 6,7-Dimethyl-8-(D-ribityl)lumazine + 2 H2O + Orthophosphate (R04457, EC 2.5.1.78). Catalysed by 6,7-dimethyl-8-ribityllumazine synthase: IC614_10140.
(7) 6,7-Dimethyl-8-(D-ribityl)lumazine <=> Riboflavin. 2 6,7-Dimethyl-8-(D-ribityl)lumazine <=> Riboflavin + 5-Amino-6-(1-D-ribitylamino)uracil (R00066, EC 2.5.1.9). Catalysed by riboflavin synthase: IC614_10150.
(8) Riboflavin <=> FMN. ATP + Riboflavin <=> ADP + FMN (R00549, EC 2.7.1.26). Catalysed by riboflavin kinase / FMN adenylyltransferase: IC614_12010.
(9) FMN <=> FAD. ATP + FMN <=> Diphosphate + FAD (R00161, EC 2.7.7.2). Catalysed by riboflavin kinase / FMN adenylyltransferase: IC614_12010.

## Reaction sequence 48 (genes listed for only part of it)
(1) L-Glutamate <=> L-Glutamyl-tRNA(Glu). tRNA(Glu) + L-Glutamate + ATP <=> L-Glutamyl-tRNA(Glu) + Diphosphate + AMP (R05578, EC 6.1.1.17). Catalysed by glutamyl-tRNA synthetase: IC614_02690, IC614_10170.
(2) L-Glutamyl-tRNA(Glu) <=> (S)-4-Amino-5-oxopentanoate. Reaction R04109. No gene is listed for this step.
(3) (S)-4-Amino-5-oxopentanoate <=> 5-Aminolevulinate. Reaction R02272. No gene is listed for this step.
(4) 5-Aminolevulinate <=> Porphobilinogen. 2 5-Aminolevulinate <=> Porphobilinogen + 2 H2O (R00036, EC 4.2.1.24). Catalysed by porphobilinogen synthase: hemB (IC614_01825).
(5) Porphobilinogen <=> Hydroxymethylbilane. 4 Porphobilinogen + H2O <=> Hydroxymethylbilane + 4 Ammonia (R00084, EC 2.5.1.61). Catalysed by hydroxymethylbilane synthase: hemC (IC614_09210).
(6) Hydroxymethylbilane <=> Uroporphyrinogen III. Hydroxymethylbilane <=> Uroporphyrinogen III + H2O (R03165, EC 4.2.1.75). Catalysed by uroporphyrinogen-III synthase: IC614_09215.
(7) Uroporphyrinogen III <=> Coproporphyrinogen III. Uroporphyrinogen III <=> Coproporphyrinogen III + 4 CO2 (R03197, EC 4.1.1.37). Catalysed by uroporphyrinogen decarboxylase: IC614_09380.
(8) Coproporphyrinogen III <=> Protoporphyrinogen IX. Coproporphyrinogen III + Oxygen <=> Protoporphyrinogen IX + 2 CO2 + 2 H2O (R03220, EC 1.3.3.3). Catalysed by coproporphyrinogen III oxidase: hemF (IC614_05220).
(9) Protoporphyrinogen IX <=> Protoporphyrin. Protoporphyrinogen IX + 3 Acceptor <=> Protoporphyrin + 3 Reduced acceptor (R12605, EC 1.3.99.-). Catalysed by protoporphyrinogen IX oxidase: IC614_09375.
(10) Protoporphyrin <=> Heme. Protoporphyrin + Fe2+ <=> Heme + 2 H+ (R00310, EC 4.98.1.1). Catalysed by protoporphyrin/coproporphyrin ferrochelatase: IC614_10985.

## Reaction sequence 49 (genes listed for only part of it)
(1) D-Glyceraldehyde 3-phosphate + Pyruvate <=> 1-Deoxy-D-xylulose 5-phosphate. Pyruvate + D-Glyceraldehyde 3-phosphate <=> 1-Deoxy-D-xylulose 5-phosphate + CO2 (R05636, EC 2.2.1.7). Catalysed by 1-deoxy-D-xylulose-5-phosphate synthase: dxs (IC614_00345).
(2) 1-Deoxy-D-xylulose 5-phosphate <=> 2-C-Methyl-D-erythritol 4-phosphate. 2-C-Methyl-D-erythritol 4-phosphate + NADP+ <=> 1-Deoxy-D-xylulose 5-phosphate + NADPH + H+ (R05688, EC 1.1.1.267). Catalysed by 1-deoxy-D-xylulose-5-phosphate reductoisomerase: IC614_03765.
(3) 2-C-Methyl-D-erythritol 4-phosphate <=> 4-(Cytidine 5'-diphospho)-2-C-methyl-D-erythritol. 2-C-Methyl-D-erythritol 4-phosphate + CTP <=> 4-(Cytidine 5'-diphospho)-2-C-methyl-D-erythritol + Diphosphate (R05633, EC 2.7.7.60). Catalysed by 2-C-methyl-D-erythritol 4-phosphate cytidylyltransferase / 2-C-methyl-D-erythritol 2,4-cyclodiphosphate synthase: IC614_03605.
(4) 4-(Cytidine 5'-diphospho)-2-C-methyl-D-erythritol <=> 2-Phospho-4-(cytidine 5'-diphospho)-2-C-methyl-D-erythritol. 4-(Cytidine 5'-diphospho)-2-C-methyl-D-erythritol + ATP <=> 2-Phospho-4-(cytidine 5'-diphospho)-2-C-methyl-D-erythritol + ADP (R05634, EC 2.7.1.148). Catalysed by 4-diphosphocytidyl-2-C-methyl-D-erythritol kinase: IC614_04495.
(5) 2-Phospho-4-(cytidine 5'-diphospho)-2-C-methyl-D-erythritol <=> 2-C-Methyl-D-erythritol 2,4-cyclodiphosphate. 2-Phospho-4-(cytidine 5'-diphospho)-2-C-methyl-D-erythritol <=> 2-C-Methyl-D-erythritol 2,4-cyclodiphosphate + CMP (R05637, EC 4.6.1.12). Catalysed by 2-C-methyl-D-erythritol 4-phosphate cytidylyltransferase / 2-C-methyl-D-erythritol 2,4-cyclodiphosphate synthase: IC614_03605.
(6) 2-C-Methyl-D-erythritol 2,4-cyclodiphosphate <=> 1-Hydroxy-2-methyl-2-butenyl 4-diphosphate. 2-C-Methyl-D-erythritol 2,4-cyclodiphosphate + 2 Reduced ferredoxin <=> 1-Hydroxy-2-methyl-2-butenyl 4-diphosphate + H2O + 2 Oxidized ferredoxin (R08689, EC 1.17.7.1). Catalysed by (E)-4-hydroxy-3-methylbut-2-enyl-diphosphate synthase: ispG (IC614_10460). Alternatively: 1-Hydroxy-2-methyl-2-butenyl 4-diphosphate + H2O + Oxidized flavodoxin <=> 2-C-Methyl-D-erythritol 2,4-cyclodiphosphate + Reduced flavodoxin (R10859, EC 1.17.7.3). Catalysed by (E)-4-hydroxy-3-methylbut-2-enyl-diphosphate synthase: ispG.
(7) 1-Hydroxy-2-methyl-2-butenyl 4-diphosphate <=> Isopentenyl diphosphate. 1-Hydroxy-2-methyl-2-butenyl 4-diphosphate + 2 Reduced ferredoxin + 2 H+ <=> Isopentenyl diphosphate + 2 Oxidized ferredoxin + H2O (R05884, EC 1.17.7.4). Catalysed by 4-hydroxy-3-methylbut-2-en-1-yl diphosphate reductase: ispH (IC614_04745).
(8) Isopentenyl diphosphate <=> Dimethylallyl diphosphate. Reaction R01123. No gene is listed for this step.

## Reaction sequence 50 (genes listed for only part of it)
(1) Malonyl-[acyl-carrier protein] <=> Malonyl-[acp] methyl ester. Reaction R09543. No gene is listed for this step.
(2) Malonyl-[acp] methyl ester <=> 3-Ketoglutaryl-[acp] methyl ester. Malonyl-[acp] methyl ester + Malonyl-[acyl-carrier protein] <=> 3-Ketoglutaryl-[acp] methyl ester + CO2 + Acyl-carrier protein (R10115, EC 2.3.1.179). Catalysed by 3-oxoacyl-[acyl-carrier-protein] synthase II: fabF.
(3) 3-Ketoglutaryl-[acp] methyl ester <=> 3-Hydroxyglutaryl-[acp] methyl ester. 3-Ketoglutaryl-[acp] methyl ester + NADPH + H+ <=> 3-Hydroxyglutaryl-[acp] methyl ester + NADP+ (R10116, EC 1.1.1.100). Catalysed by 3-oxoacyl-[acyl-carrier protein] reductase: fabG.
(4) 3-Hydroxyglutaryl-[acp] methyl ester <=> Enoylglutaryl-[acp] methyl ester. 3-Hydroxyglutaryl-[acp] methyl ester <=> Enoylglutaryl-[acp] methyl ester + H2O (R10117, EC 4.2.1.59). Catalysed by 3-hydroxyacyl-[acyl-carrier-protein] dehydratase: fabZ.
(5) Enoylglutaryl-[acp] methyl ester <=> Glutaryl-[acp] methyl ester. Enoylglutaryl-[acp] methyl ester + NADPH + H+ <=> Glutaryl-[acp] methyl ester + NADP+ (R10118, EC 1.3.1.10). Catalysed by enoyl-[acyl-carrier protein] reductase I: fabI.
(6) Glutaryl-[acp] methyl ester <=> 3-Ketopimeloyl-[acp] methyl ester. Glutaryl-[acp] methyl ester + Malonyl-[acyl-carrier protein] <=> 3-Ketopimeloyl-[acp] methyl ester + CO2 + Acyl-carrier protein (R10119, EC 2.3.1.179). Catalysed by 3-oxoacyl-[acyl-carrier-protein] synthase II: fabF.
(7) 3-Ketopimeloyl-[acp] methyl ester <=> 3-Hydroxypimeloyl-[acp] methyl ester. 3-Ketopimeloyl-[acp] methyl ester + NADPH + H+ <=> 3-Hydroxypimeloyl-[acp] methyl ester + NADP+ (R10120, EC 1.1.1.100). Catalysed by 3-oxoacyl-[acyl-carrier protein] reductase: fabG.
(8) 3-Hydroxypimeloyl-[acp] methyl ester <=> Enoylpimeloyl-[acp] methyl ester. 3-Hydroxypimeloyl-[acp] methyl ester <=> Enoylpimeloyl-[acp] methyl ester + H2O (R10121, EC 4.2.1.59). Catalysed by 3-hydroxyacyl-[acyl-carrier-protein] dehydratase: fabZ.
(9) Enoylpimeloyl-[acp] methyl ester <=> Pimeloyl-[acyl-carrier protein] methyl ester. Enoylpimeloyl-[acp] methyl ester + NADPH + H+ <=> Pimeloyl-[acyl-carrier protein] methyl ester + NADP+ (R10122, EC 1.3.1.10). Catalysed by enoyl-[acyl-carrier protein] reductase I: fabI.
(10) Pimeloyl-[acyl-carrier protein] methyl ester <=> Pimeloyl-[acyl-carrier protein]. Reaction R09725. No gene is listed for this step.

## Reaction sequence 51 (genes listed for only part of it)
(1) L-Leucine <=> 4-Methyl-2-oxopentanoate. L-Leucine + 2-Oxoglutarate <=> 4-Methyl-2-oxopentanoate + L-Glutamate (R01090, EC 2.6.1.42). Catalysed by branched-chain amino acid aminotransferase: IC614_00390.
(2) 4-Methyl-2-oxopentanoate + Enzyme N6-(lipoyl)lysine => [Dihydrolipoyllysine-residue (2-methylpropanoyl)transferase] S-(3-methylbutanoyl)dihydrolipoyllysine. 4-Methyl-2-oxopentanoate + Thiamin diphosphate <=> 3-Methyl-1-hydroxybutyl-ThPP + CO2 (R07601, EC 1.2.4.4). Catalysed by 2-oxoisovalerate dehydrogenase E1 component subunit alpha: IC614_06165; 2-oxoisovalerate dehydrogenase E1 component subunit beta: IC614_06160; 2-oxoisovalerate dehydrogenase E1 component: IC614_01370. Then: 3-Methyl-1-hydroxybutyl-ThPP + Enzyme N6-(lipoyl)lysine <=> [Dihydrolipoyllysine-residue (2-methylpropanoyl)transferase] S-(3-methylbutanoyl)dihydrolipoyllysine + Thiamin diphosphate (R07602, EC 1.2.4.4). Catalysed by 2-oxoisovalerate dehydrogenase E1 component subunit alpha: IC614_06165; 2-oxoisovalerate dehydrogenase E1 component subunit beta: IC614_06160; 2-oxoisovalerate dehydrogenase E1 component: IC614_01370.
(3) [Dihydrolipoyllysine-residue (2-methylpropanoyl)transferase] S-(3-methylbutanoyl)dihydrolipoyllysine <=> 3-Methylbutanoyl-CoA + Enzyme N6-(dihydrolipoyl)lysine. 3-Methylbutanoyl-CoA + Enzyme N6-(dihydrolipoyl)lysine <=> CoA + [Dihydrolipoyllysine-residue (2-methylpropanoyl)transferase] S-(3-methylbutanoyl)dihydrolipoyllysine (R04097, EC 2.3.1.168). Catalysed by 2-oxoisovalerate dehydrogenase E2 component (dihydrolipoyl transacylase): IC614_06155.
(4) Enzyme N6-(dihydrolipoyl)lysine <=> Enzyme N6-(lipoyl)lysine. Reaction R07618 (lpdA), as in step 6 of reaction sequence 3.
(5) From the product of step 3: 3-Methylbutanoyl-CoA <=> 3-Methylcrotonyl-CoA. 3-Methylbutanoyl-CoA + FAD <=> 3-Methylcrotonyl-CoA + FADH2 (R04095, EC 1.3.8.4, 1.3.8.7). Catalysed by acyl-CoA dehydrogenase: IC614_12210, IC614_12215; isovaleryl-CoA dehydrogenase: IC614_05365.
(6) 3-Methylcrotonyl-CoA <=> 3-Methylglutaconyl-CoA. ATP + 3-Methylcrotonyl-CoA + HCO3- <=> ADP + Orthophosphate + 3-Methylglutaconyl-CoA (R04138, EC 6.4.1.4). Catalysed by 3-methylcrotonyl-CoA carboxylase alpha subunit: IC614_05345; 3-methylcrotonyl-CoA carboxylase beta subunit: IC614_05355.
(7) 3-Methylglutaconyl-CoA <=> (S)-3-Hydroxy-3-methylglutaryl-CoA. Reaction R02085. No gene is listed for this step.
(8) (S)-3-Hydroxy-3-methylglutaryl-CoA <=> Acetoacetate. Reaction R01360. No gene is listed for this step.

## Reaction sequence 52 (genes listed for only part of it)
(1) Acetyl-CoA <=> Acetoacetyl-CoA. Reaction R00238 (IC614_05370, IC614_06400), as in step 28 of reaction sequence 2.
(2) Acetoacetyl-CoA <=> (R)-3-Hydroxybutanoyl-CoA. (R)-3-Hydroxybutanoyl-CoA + NADP+ <=> Acetoacetyl-CoA + NADPH + H+ (R01977, EC 1.1.1.36). Catalysed by acetoacetyl-CoA reductase: phbB (IC614_10990).
(3) (R)-3-Hydroxybutanoyl-CoA <=> Crotonoyl-CoA. Reaction R03027. No gene is listed for this step.
(4) Crotonoyl-CoA <=> (2S)-Ethylmalonyl-CoA. Reaction R09291. No gene is listed for this step.
(5) (2S)-Ethylmalonyl-CoA <=> (2R)-Ethylmalonyl-CoA (R09979, EC 5.1.99.1). Catalysed by methylmalonyl-CoA/ethylmalonyl-CoA epimerase: mce.
(6) (2R)-Ethylmalonyl-CoA <=> (2S)-Methylsuccinyl-CoA. Reaction R09292. No gene is listed for this step.
(7) (2S)-Methylsuccinyl-CoA <=> 2-Methylfumaryl-CoA. Reaction R09293. No gene is listed for this step.
(8) 2-Methylfumaryl-CoA <=> L-erythro-3-Methylmalyl-CoA. Reaction R05076. No gene is listed for this step.
(9) L-erythro-3-Methylmalyl-CoA <=> Propanoyl-CoA + Glyoxylate. Reaction R00934. No gene is listed for this step.
(10) Glyoxylate <=> L-Malyl-CoA. Reaction R00473. No gene is listed for this step.
(11) L-Malyl-CoA <=> (S)-Malate. L-Malyl-CoA + H2O <=> (S)-Malate + CoA (R10612, EC 3.1.2.30). Catalysed by (3S)-malyl-CoA thioesterase: IC614_03365.
(12) From the product of step 9: Propanoyl-CoA <=> (S)-Methylmalonyl-CoA. Reaction R01859 (IC614_11560, IC614_11590), as in step 1 of reaction sequence 32.
(13) (S)-Methylmalonyl-CoA <=> (R)-Methylmalonyl-CoA. Reaction R02765 (mce), as in step 2 of reaction sequence 32.
(14) (R)-Methylmalonyl-CoA <=> Succinyl-CoA. Reaction R00833 (scpA), as in step 3 of reaction sequence 32.

## Reaction sequence 53 (genes listed for only part of it)
(1) GTP <=> Formamidopyrimidine nucleoside triphosphate. Reaction R00428 (folE), as in step 1 of reaction sequence 43.
(2) Formamidopyrimidine nucleoside triphosphate <=> 2,5-Diaminopyrimidine nucleoside triphosphate. Reaction R05046 (folE), as in step 2 of reaction sequence 43.
(3) 2,5-Diaminopyrimidine nucleoside triphosphate <=> 2,5-Diamino-6-(5'-triphosphoryl-3',4'-trihydroxy-2'-oxopentyl)-amino-4-oxopyrimidine. Reaction R05048 (folE), as in step 3 of reaction sequence 43.
(4) 2,5-Diamino-6-(5'-triphosphoryl-3',4'-trihydroxy-2'-oxopentyl)-amino-4-oxopyrimidine <=> 7,8-Dihydroneopterin 3'-triphosphate. Reaction R04639 (folE), as in step 4 of reaction sequence 43.
(5) 7,8-Dihydroneopterin 3'-triphosphate <=> 6-Carboxy-5,6,7,8-tetrahydropterin. Reaction R09959. No gene is listed for this step.
(6) 6-Carboxy-5,6,7,8-tetrahydropterin <=> 7-Carboxy-7-carbaguanine. 6-Carboxy-5,6,7,8-tetrahydropterin <=> 7-Carboxy-7-carbaguanine + Ammonia (R10002, EC 4.3.99.3). Catalysed by 7-carboxy-7-deazaguanine synthase: queE (IC614_05250).
(7) 7-Carboxy-7-carbaguanine <=> 7-Cyano-7-carbaguanine. 2 ATP + Ammonia + 7-Carboxy-7-carbaguanine <=> 2 AMP + 2 Diphosphate + 7-Cyano-7-carbaguanine (R09978, EC 6.3.4.20). Catalysed by 7-cyano-7-deazaguanine synthase: queC (IC614_05255).
(8) 7-Cyano-7-carbaguanine <=> 7-Aminomethyl-7-carbaguanine. 7-Aminomethyl-7-carbaguanine + 2 NADP+ <=> 7-Cyano-7-carbaguanine + 2 NADPH + 2 H+ (R07605, EC 1.7.1.13). Catalysed by 7-cyano-7-deazaguanine reductase: queF (IC614_11960).

## Reaction sequence 54
(1) L-Glutamine <=> Carbamoyl phosphate. 2 ATP + L-Glutamine + HCO3- + H2O <=> 2 ADP + Orthophosphate + L-Glutamate + Carbamoyl phosphate (R00575, EC 6.3.5.5). Catalysed by carbamoyl-phosphate synthase large subunit: carB (IC614_03930); carbamoyl-phosphate synthase small subunit: carA (IC614_03940).
(2) Carbamoyl phosphate <=> N-Carbamoyl-L-aspartate. Carbamoyl phosphate + L-Aspartate <=> Orthophosphate + N-Carbamoyl-L-aspartate (R01397, EC 2.1.3.2). Catalysed by aspartate carbamoyltransferase catalytic subunit: IC614_02730.
(3) N-Carbamoyl-L-aspartate <=> (S)-Dihydroorotate. (S)-Dihydroorotate + H2O <=> N-Carbamoyl-L-aspartate (R01993, EC 3.5.2.3). Catalysed by dihydroorotase: pyrC (IC614_03540).
(4) (S)-Dihydroorotate <=> Orotate. (S)-Dihydroorotate + Quinone <=> Orotate + Hydroquinone (R01868, EC 1.3.5.2). Catalysed by dihydroorotate dehydrogenase: IC614_09995.
(5) Orotate + 5-Phospho-alpha-D-ribose 1-diphosphate <=> Orotidine 5'-phosphate. Orotidine 5'-phosphate + Diphosphate <=> Orotate + 5-Phospho-alpha-D-ribose 1-diphosphate (R01870, EC 2.4.2.10). Catalysed by orotate phosphoribosyltransferase: IC614_08555.
(6) Orotidine 5'-phosphate <=> UMP. Orotidine 5'-phosphate <=> UMP + CO2 (R00965, EC 4.1.1.23). Catalysed by orotidine-5'-phosphate decarboxylase: pyrF (IC614_05190).

## Reaction sequence 55 (genes listed for only part of it)
(1) Chorismate <=> 4-Hydroxybenzoate. Reaction R01302. No gene is listed for this step.
(2) 4-Hydroxybenzoate + all-trans-Polyprenyl diphosphate <=> 4-Hydroxy-3-polyprenylbenzoate. all-trans-Polyprenyl diphosphate + 4-Hydroxybenzoate <=> 4-Hydroxy-3-polyprenylbenzoate + Diphosphate (R05000, EC 2.5.1.39). Catalysed by 4-hydroxybenzoate polyprenyltransferase: IC614_11910.
(3) 4-Hydroxy-3-polyprenylbenzoate <=> 2-Polyprenylphenol. Reaction R04985. No gene is listed for this step.
(4) 2-Polyprenylphenol <=> 2-Polyprenyl-6-hydroxyphenol. Reaction R08768. No gene is listed for this step.
(5) 2-Polyprenyl-6-hydroxyphenol <=> 2-Polyprenyl-6-methoxyphenol. 2-Polyprenyl-6-hydroxyphenol + S-Adenosyl-L-methionine <=> 2-Polyprenyl-6-methoxyphenol + S-Adenosyl-L-homocysteine (R08769, EC 2.1.1.222). Catalysed by 2-polyprenyl-6-hydroxyphenyl methylase / 3-demethylubiquinone-9 3-methyltransferase: ubiG (IC614_11640).
(6) 2-Polyprenyl-6-methoxyphenol <=> 2-Methoxy-6-all-trans-polyprenyl-1,4-benzoquinol. 2-Polyprenyl-6-methoxyphenol + Oxygen <=> 2-Methoxy-6-all-trans-polyprenyl-1,4-benzoquinol + H2O (R12658, EC 1.14.13.-). Catalysed by 2-octaprenyl-6-methoxyphenol hydroxylase: IC614_09280.

This pathway is Metabolic pathways - Allosphingosinicella flava.
KEGG pathway sflv01100
